LWP-GS in Stanieria cyanosphaera
Subsystem of Stanieria-Cyanosphaera (paromita98/RECONSTRUCTION-OF-GENOME-SCALE-METABOLIC-MODEL), a genome-scale metabolic model of Stanieria cyanosphaera. It holds 7 reactions and 3 genes.

1. 5,10-methylenetetrahydrofolate:NADP+ oxidoreductase, EC 1.5.1.5
   NADP + 5-10-Methylenetetrahydrofolate <=> NADPH + 5-10-Methenyltetrahydrofolate  (cytosol)
   Genes: NC_019748_1_1893774_1892914

2. 5,10-Methenyltetrahydrofolate 5-hydrolase(decyclizing), EC 3.5.4.9
   H2O + 5-10-Methenyltetrahydrofolate <=> H+ + 10-Formyltetrahydrofolate  (cytosol)
   Genes: NC_019748_1_1893762_1892908

3. carbon monoxide dehydrogenase/acetyl-CoA synthase (CODH/ACS), EC 1.2.7.4
   H+ + Acetyl-CoA + H4MPT => CoA + CO + 5-Methyl-H4MPT  (cytosol)

4. carbon-monoxide,water:ferredoxin oxidoreductase, EC 1.2.7.4
   H2O + CO + 2 Oxidizedferredoxin <=> 3 H+ + CO2 + 2 Reducedferredoxin  (cytosol)

5. formate dehydrogenase (ferredoxin), EC 1.17.99.7
   H+ + CO2 + 2 Reducedferredoxin => Formate + 2 Oxidizedferredoxin  (cytosol)
   Genes: NC_019748_1_1716230_1718476

6. Formate:tetrahydrofolate ligase (ADP-forming), EC 6.3.4.3
   ATP + Formate + Tetrahydrofolate => Phosphate + ADP + 10-Formyltetrahydrofolate  (cytosol)

7. formate dehydrogenase (hydrogenase), EC 1.17.99.7
   H+ + Formate => CO2 + H2  (cytosol)
   Genes: NC_019748_1_1716230_1718476

Genes: NC_019748_1_1893774_1892914, NC_019748_1_1893762_1892908, NC_019748_1_1716230_1718476